Alternate Carbon Metabolism in Komagataella phaffii GS115
Subsystem of modelPP_PH20 (edkerk/pcSecYeastSpecies), a genome-scale metabolic model of Komagataella phaffii GS115. It holds 5 reactions.
The model file names no subsystems; reactions are grouped by the subsystem or pathway that their identifiers have in BiGG, VMH, KEGG or MetaCyc, so a group may be only a fragment of its pathway.

reaction | equation | compartment | EC | gene rule | PMID
fructose-1-phosphate kinase | ATP + D-Fructose 1-phosphate -> H+ + ADP + D-Fructose 1,6-bisphosphate | cytoplasm | 2.7.1.56 | - | -
alpha,alpha-trehalase (vacuolar) | H2O + Trehalose -> 2 D-Glucose | vacuole | 3.2.1.28 | - | -
alcohol dehydrogenase (glycerol) | NAD+ + Glycerol <-> H+ + NADH + D-Glyceraldehyde | cytoplasm | 1.1.1.21, 1.1.1.72 | - | -
Cytidine hydrolase | H2O + Cytidine -> Cytosine + D-Ribose | cytoplasm | 3.2.2.3, 3.2.2.8 | - | -
Ribulose 5-phosphatase | H2O + D-Ribulose 5-phosphate -> Phosphate + D-ribulose | cytoplasm | - | - | -